Steroid Metabolism in Acidaminococcus fermentans DSM 20731
Subsystem of Acidaminococcus fermentans DSM 20731 (complicatedZ/CGP), a genome-scale metabolic model of Acidaminococcus fermentans DSM 20731. It holds 5 reactions and 4 genes.
The model file names no subsystems; reactions are grouped by the subsystem or pathway that their identifiers have in BiGG, VMH, KEGG or MetaCyc, so a group may be only a fragment of its pathway.

- 3beta-hydroxyandrost-5-en-17-one 3-sulfate(1-) + H2O → 3beta-hydroxyandrost-5-en-17-one + H+ + sulfate in the cytosol. Steryl-Sulfatase (EC 3.1.6.2), encoded by g.23271.CDS.3117. KEGG R03404; MetaNetX MNXR104605.
- 20-hydroxycholesterol + H+ + NADPH + O2 → 17Alpha,20Alpha-Dihydroxycholesterol + H2O + NADP+ in the cytosol. 20Alpha-Hydroxycholesterol, Hydrogen-Donor:Oxygen Oxidoreductase (17-Alpha-Hydroxylating) (EC 1.14.99.9), encoded by WP_000209296.1. KEGG R04853.
- estrone 3-sulfate(1-) + H2O → Estrone cytosol + H+ + sulfate in the cytosol. Steryl-Sulfatase (EC 3.1.6.2), encoded by BN3282_RS00820. MetaNetX MNXR104606.
- NAD+ + pregnenolone → H+ + NADH + progesterone in the cytosol. 3 Beta-Hydroxysteroid Dehydrogenase/Delta 5->4-Isomerase Type I (EC 5.3.3.1), encoded by g.2261.peg.627. MetaNetX MNXR100726.
- 17alpha-hydroxypregnenolone + NAD+ → 17alpha-hydroxyprogesterone + H+ + NADH in the cytosol. 3 Beta-Hydroxysteroid Dehydrogenase/Delta 5->4-Isomerase Type I (EC 5.3.3.1), encoded by g.2261.peg.627. MetaNetX MNXR100728.